Glycerophospholipid metabolism in Homo sapiens
Subsystem of blankName (saracardoso/Metabolic_Models), a genome-scale metabolic model of Homo sapiens. It holds 94 reactions and 109 genes.

1. MAR00448, EC 2.7.1.30
   ATP + glycerol -> ADP + H+ + sn-glycerol-3-phosphate  (mitochondria)
   Genes: GK5 or GK2 or GK or GK3
   Evidence: PMID 6316940

2. MAR00579, EC 2.3.1.15
   sn-glycerol-3-phosphate + acyl-CoA pool -> CoA + 1-acylglycerol-3P pool  (mitochondria)
   Genes: GPAM or GPAT3 or GPAT4 or GPAT2
   Evidence: PMID 12573444, 17170135, 17389595

3. MAR00580, EC 2.3.1.51
   1-acylglycerol-3P pool + acyl-CoA pool -> CoA + phosphatidate-CL pool  (mitochondria)
   Genes: ABHD5 or AGPAT4 or MBOAT2 or AGPAT5 or AGPAT3 or AGPAT2 or MBOAT1 or LCLAT1 or AGPAT1
   Evidence: PMID 16620771

4. MAR00581, EC 2.7.7.41
   CTP + H+ + phosphatidate-CL pool -> CDP-diacylglycerol-CL pool + PPi  (mitochondria)
   Genes: CDS2 or CDS1
   Evidence: PMID 1330695, 9115637

5. MAR00582, EC 2.7.8.5
   CDP-diacylglycerol-CL pool + sn-glycerol-3-phosphate -> CMP + H+ + PGP-CL pool  (mitochondria)
   Genes: PGS1
   Evidence: PMID 10799718, 12531542, 566612

6. MAR00584, EC 3.1.3.27
   H2O + PGP-CL pool -> PG-CL pool + Pi  (mitochondria)
   Evidence: PMID 10799718, 12531542, 566612

7. MAR00586, EC 2.7.8.-
   CDP-diacylglycerol-CL pool + PG-CL pool -> CL pool + CMP + H+  (mitochondria)
   Genes: CRLS1
   Evidence: PMID 10799718, 12531542, 1550861, 566612, 7833797

8. MAR00481, EC 1.1.1.8
   DHAP + H+ + NADH -> NAD+ + sn-glycerol-3-phosphate  (peroxisome)
   Genes: GPD1L or GPD1
   Evidence: PMID 17045662, 7772607

9. MAR00589, EC 2.3.1.51
   1-acylglycerol-3P pool + acyl-CoA pool -> CoA + phosphatidate-LD-PC pool  (cytosol)
   Genes: ABHD5 or AGPAT4 or MBOAT2 or AGPAT5 or AGPAT3 or AGPAT2 or MBOAT1 or LCLAT1 or AGPAT1
   Evidence: PMID 16620771 Closed in the default model.

10. MAR00597, EC 3.1.3.4
   H2O + phosphatidate-LD-PC pool -> 1,2-diacylglycerol-LD-PC pool + Pi  (cytosol)
   Genes: PLPP1 or LPIN2 or PLPPR2 or PLPPR4 or PLPPR3 or LPIN3 or LPIN1 or PLPP2 or PLPP5 or PLPP3 or PLPP4
   Evidence: PMID 8403799, 9370313

11. MAR00625, EC 2.7.8.2
   1,2-diacylglycerol-LD-PC pool + CDP-choline -> CMP + H+ + PC-LD pool  (cytosol)
   Genes: CHPT1 or CEPT1
   Evidence: PMID 3029085, 6295501

12. MAR00623, EC 2.7.8.29
   PC-LD pool + serine -> choline + PS-LD pool  (cytosol)
   Genes: PTDSS1
   Evidence: PMID 10718344, 10600531

13. MAR00636, EC 2.7.1.32
   ATP + choline -> ADP + H+ + phosphocholine  (cytosol)
   Genes: CHKB or CHKA
   Evidence: PMID 11964179, 1618328, 199433, 9370318

14. MAR00638, EC 2.7.7.15
   CTP + H+ + phosphocholine -> CDP-choline + PPi  (cytosol)
   Genes: PCYT1B or PCYT1A
   Evidence: PMID 10480912, 2557076, 8385107, 9593753

15. MAR00468, EC 2.7.8.2
   1,2-diacylglycerol-bile-PC pool + CDP-choline -> bile-PC pool + CMP + H+  (cytosol)
   Genes: CHPT1 or CEPT1
   Evidence: PMID 3029085, 6295501

16. MAR08424, EC 3.1.3.75
   H2O + phosphocholine -> choline + Pi  (cytosol)
   Genes: PHOSPHO1 Closed in the default model.

17. MAR00640, EC 2.3.1.6
   acetyl-CoA + choline -> acetylcholine + CoA  (cytosol)
   Genes: CHAT Closed in the default model.

18. MAR00641, EC 3.1.1.7, 3.1.1.8
   acetylcholine + H2O -> acetate + choline + H+  (cytosol)
   Genes: ACHE or BCHE Closed in the default model.

19. MAR00627, EC 4.1.1.65
   H+ + PS-LD pool -> CO2 + PE-LD pool  (cytosol)
   Genes: PISD

20. MAR00622, EC 2.7.8.29
   PE-LD pool + serine -> ethanolamine + PS-LD pool  (cytosol)
   Genes: PTDSS2
   Evidence: PMID 15052332

21. MAR00647, EC 4.3.1.7
   ethanolamine -> acetaldehyde + H+ + NH3  (cytosol) Closed in the default model.

22. MAR00648, EC 2.7.1.82
   ATP + ethanolamine -> ADP + ethanolamine-phosphate + H+  (cytosol)
   Genes: CHKB or CHKA or ETNK1 or ETNK2
   Evidence: PMID 216713, 9370318 Closed in the default model.

23. MAR00649, EC 3.1.3.75
   ethanolamine-phosphate + H2O -> ethanolamine + Pi  (cytosol)
   Genes: PHOSPHO1
   Evidence: PMID 14983068 Closed in the default model.

24. MAR00651, EC 2.7.7.14
   CTP + ethanolamine-phosphate + H+ -> CDP-ethanolamine + PPi  (cytosol)
   Genes: PCYT2
   Evidence: PMID 8385107

25. MAR00614, EC 2.7.8.1
   1,2-diacylglycerol-LD-PE pool + CDP-ethanolamine -> CMP + H+ + PE-LD pool  (cytosol)
   Genes: CEPT1 or SELENOI
   Evidence: PMID 17132865

26. MAR00642, EC 3.1.4.4
   H2O + PE-LD pool -> ethanolamine + H+ + phosphatidate-LD-PE pool  (cytosol)
   Genes: PLD1 or PLD3 or PLD2 or PLD4
   Evidence: PMID 1869526 Closed in the default model.

27. MAR00598, EC 3.1.3.4
   H2O + phosphatidate-LD-PE pool -> 1,2-diacylglycerol-LD-PE pool + Pi  (cytosol)
   Genes: PLPP1 or LPIN2 or PLPPR2 or PLPPR4 or PLPPR3 or LPIN3 or LPIN1 or PLPP2 or PLPP5 or PLPP3 or PLPP4
   Evidence: PMID 8403799, 9370313

28. MAR00643, EC 3.1.1.4
   H2O + PE-LD pool -> 1-acyl-PE pool + H+ + fatty acid pool  (cytosol)
   Genes: PLA2G10 or PLA2G3 or PLA2G4C or PLA2G4A or PLA2G2D or PLA2G12A or PLA2G5 or PLA2G12B or PLA2G2F or PLA2G4D or PLB1 or PLA2G4F or JMJD7-PLA2G4B or PLA2G1B or PLAAT3 or PLA2G6 or PLA2G2C or PLA2G4E or PLA2G2A or PLA2G2E or PLA2G4B

29. MAR00644, EC 2.3.1.23
   1-acyl-PE pool + acyl-CoA pool -> CoA + PE-LD pool  (cytosol)
   Genes: LPCAT2 or LPCAT3 or LPCAT1 or LPCAT4 Closed in the default model.

30. MAR00653, EC 2.1.1.17
   PE-LD pool + SAM -> H+ + PE-NME-LD pool + SAH  (cytosol)
   Genes: PEMT

31. MAR00654, EC 2.1.1.17
   PE-NME-LD pool + SAM -> H+ + PPE-NME2-LD pool + SAH  (cytosol)
   Genes: PEMT
   Evidence: PMID 12431977

32. MAR00657, EC 2.1.1.17
   PPE-NME2-LD pool + SAM -> H+ + PC-LD pool + SAH  (cytosol)
   Genes: PEMT
   Evidence: PMID 12431977

33. MAR00629, EC 3.1.4.4
   H2O + PC-LD pool -> choline + H+ + phosphatidate-LD-PC pool  (cytosol)
   Genes: PLD1 or PLD3 or PLD2 or PLD4 or PLD6
   Evidence: PMID 10425394, 10818442, 1869526 Closed in the default model.

34. MAR00630, EC 3.1.1.4
   H2O + PC-LD pool -> 2-lysolecithin pool + H+ + fatty acid pool  (cytosol)
   Genes: PLA2G10 or PLA2G3 or PLA2G4C or PLA2G4A or PLA2G2D or PLA2G12A or PLA2G5 or PLA2G12B or PLA2G2F or PLA2G4D or PLB1 or PLA2G4F or JMJD7-PLA2G4B or PLA2G1B or PLAAT3 or PLA2G6 or PLA2G2C or PLA2G4E or PLA2G2A or PLA2G2E or PLA2G4B
   Evidence: PMID 11275266, 14744027, 7356635 Closed in the default model.

35. MAR00632, EC 2.3.1.23
   2-lysolecithin pool + acyl-CoA pool -> CoA + PC-LD pool  (cytosol)
   Genes: LPCAT2 or LPCAT3 or LPCAT1 or LPCAT4

36. MAR00634, EC 2.3.1.43
   cholesterol + PC-LD pool -> 2-lysolecithin pool + cholesterol-ester pool  (cytosol)
   Genes: LCAT
   Evidence: PMID 4335615, 4340992, 9829992

37. MAR00633, EC 3.1.1.5
   2-lysolecithin pool + H2O -> H+ + sn-glycerol-3-PC + fatty acid pool  (cytosol)
   Genes: LYPLA2 or PNPLA6 or PLA2G15 or LGALS13 or CLC or PLA2G4A or LYPLA1 or PNPLA7 or PNPLA8 or PLB1 or ASPG or CLCF1

38. MAR00635, EC 3.1.4.2
   H2O + sn-glycerol-3-PC -> choline + H+ + sn-glycerol-3-phosphate  (cytosol)
   Genes: GPCPD1

39. MAR00483, EC 1.1.5.3
   sn-glycerol-3-phosphate [cytosol] + ubiquinone [mitochondria] -> DHAP [cytosol] + ubiquinol [mitochondria]
   Genes: GPD2
   Evidence: PMID 11955283, 2115809, 2923620, 3338458, 340460, 8401296, 8549872, 8579375, 9171333, 9244403, 9559543

40. MAR00478, EC 1.1.1.94
   DHAP + H+ + NADPH -> NADP+ + sn-glycerol-3-phosphate  (cytosol)
   Genes: GPD1
   Evidence: PMID 16460752 Closed in the default model.

41. MAR00482, EC 1.1.5.3
   FAD + sn-glycerol-3-phosphate -> DHAP + FADH2  (cytosol)
   Genes: GPD2

42. MAR00479, EC 1.1.1.8
   DHAP + H+ + NADH -> NAD+ + sn-glycerol-3-phosphate  (cytosol)
   Genes: GPD1L or GPD1
   Evidence: PMID 17045662, 7772607

43. Phosphatidyl-CMP: Glycerophosphate Phosphatidyltransferase (MAR01615), EC 2.7.8.11
   sn-glycerol-3-phosphate + CDP-diacylglycerol-CL pool -> CMP + H+ + PGP-CL pool  (cytosol)
   Genes: PGS1
   Evidence: PMID 10799718

44. Phosphatidylglycerol Phosphate Phosphatase (Homo Sapiens) (MAR01612), EC 3.1.3.27
   H2O + PGP-CL pool -> Pi + PG-CL pool  (cytosol)
   Genes: PTPMT1
   Evidence: PMID 10799718

45. Cardiolipin Synthase (Homo Sapiens) (MAR00129), EC 2.3.1.21
   PG-CL pool + CDP-diacylglycerol-CL pool -> CL pool + CMP + H+  (cytosol)
   Genes: CRLS1
   Evidence: PMID 10799718

46. MAR09805, EC 3.1.4.38
   H2O + sn-glycerol-3-PC -> glycerol + H+ + phosphocholine  (cytosol)
   Genes: ENPP6

47. MAR00450, EC 2.7.1.30
   ATP + glycerol -> ADP + H+ + sn-glycerol-3-phosphate  (cytosol)
   Genes: GK5 or GK2 or GK or GK3
   Evidence: PMID 15845384, 6316940

48. Glycerophosphocholine Phosphodiesterase (MAR09951), EC 3.1.4.2
   H2O + sn-glycerol-3-PC -> choline + H+ + Glycerol 2-Phosphate  (cytosol)
   Genes: GPCPD1
   Evidence: PMID 182119, 3829393

49. MAR07597
   alkyl-glycerone-3-phosphate + 2 H+ + NADPH + fatty acid pool -> 2-acyl-1-alkyl-sn-glycero-3-phosphate + H2O + NADP+  (cytosol)

50. MAR00645, EC 3.1.1.5
   1-acyl-PE pool + H2O -> H+ + sn-glycerol-3-PE + fatty acid pool  (cytosol)
   Genes: LYPLA2 or PNPLA6 or PLA2G15 or LGALS13 or CLC or PLA2G4A or LYPLA1 or PNPLA7 or PNPLA8 or PLB1 or ASPG or CLCF1

51. MAR00646, EC 3.1.4.2
   H2O + sn-glycerol-3-PE -> ethanolamine + H+ + sn-glycerol-3-phosphate  (cytosol)
   Genes: GPCPD1

52. MAR00615, EC 2.7.8.1
   1,2-diacylglycerol-LD-PS pool + CDP-ethanolamine -> CMP + H+ + PE-PS-LD pool  (cytosol)
   Genes: CEPT1 or SELENOI
   Evidence: PMID 17132865

53. MAR00616, EC 4.1.1.65
   CO2 + PE-PS-LD pool -> H+ + PS-LD pool  (cytosol)
   Genes: PISD
   Evidence: PMID 15052332, 6859873, 9211308

54. MAR00660, EC 3.1.4.4
   H2O + PS-LD pool -> H+ + phosphatidate-LD-PS pool + serine  (cytosol)
   Genes: PLD1 or PLD3 or PLD2 or PLD4
   Evidence: PMID 11182251 Closed in the default model.

55. MAR00599, EC 3.1.3.4
   H2O + phosphatidate-LD-PS pool -> 1,2-diacylglycerol-LD-PS pool + Pi  (cytosol)
   Genes: PLPP1 or LPIN2 or PLPPR2 or PLPPR4 or PLPPR3 or LPIN3 or LPIN1 or PLPP2 or PLPP5 or PLPP3 or PLPP4
   Evidence: PMID 8403799, 9370313

56. MAR04627, EC 2.1.1.103
   ethanolamine-phosphate + SAM -> H+ + N-methylethanolamine-phosphate + SAH  (cytosol)
   Genes: CYP27A1
   Evidence: PMID 2403362 Closed in the default model.

57. MAR04838, EC 2.1.1.103
   N-methylethanolamine-phosphate + SAM -> 2 H+ + phosphodimethylethanolamine + SAH  (cytosol)
   Genes: CYP27A1
   Evidence: PMID 2403362 Closed in the default model.

58. MAR04839, EC 2.1.1.103
   phosphodimethylethanolamine + SAM -> phosphocholine + SAH  (cytosol)
   Genes: CYP27A1
   Evidence: PMID 2403362 Closed in the default model.

59. MAR00590, EC 2.3.1.51
   1-acylglycerol-3P pool + acyl-CoA pool -> CoA + phosphatidate-LD-PE pool  (cytosol)
   Genes: ABHD5 or AGPAT4 or MBOAT2 or AGPAT5 or AGPAT3 or AGPAT2 or MBOAT1 or LCLAT1 or AGPAT1
   Evidence: PMID 16620771 Closed in the default model.

60. MAR00591, EC 2.3.1.51
   1-acylglycerol-3P pool + acyl-CoA pool -> CoA + phosphatidate-LD-PS pool  (cytosol)
   Genes: ABHD5 or AGPAT4 or MBOAT2 or AGPAT5 or AGPAT3 or AGPAT2 or MBOAT1 or LCLAT1 or AGPAT1
   Evidence: PMID 16620771

61. MAR00592, EC 2.3.1.51
   1-acylglycerol-3P pool + acyl-CoA pool -> CoA + phosphatidate-LD-PI pool  (cytosol)
   Genes: ABHD5 or AGPAT4 or MBOAT2 or AGPAT5 or AGPAT3 or AGPAT2 or MBOAT1 or LCLAT1 or AGPAT1
   Evidence: PMID 16620771 Closed in the default model.

62. MAR00600, EC 3.1.3.4
   H2O + phosphatidate-LD-PI pool -> 1,2-diacylglycerol-LD-PI pool + Pi  (cytosol)
   Genes: PLPP1 or LPIN2 or PLPPR2 or PLPPR4 or PLPPR3 or LPIN3 or LPIN1 or PLPP2 or PLPP5 or PLPP3 or PLPP4
   Evidence: PMID 8403799, 9370313 Closed in the default model.

63. MAR00607, EC 2.7.7.41
   CDP-diacylglycerol-LD-PI pool + PPi <-> CTP + H+ + phosphatidate-LD-PI pool  (cytosol)
   Genes: CDS2 or CDS1
   Evidence: PMID 1330695, 9370329

64. Phosphatidate Cytidylyltransferase (MAR00121), EC 2.7.7.41
   CTP + H+ + phosphatidate-LD-PI pool -> CDP-diacylglycerol-LD-PI pool + PPi  (cytosol)
   Genes: CDS2 or CDS1

65. MAR00610, EC 2.7.8.11
   CDP-diacylglycerol-LD-PI pool + inositol -> CMP + H+ + PI pool  (cytosol)
   Genes: CDIPT
   Evidence: PMID 9370331

66. MAR00593, EC 2.3.1.51
   1-acylglycerol-3P pool + acyl-CoA pool -> CoA + phosphatidate-LD-SM pool  (cytosol)
   Genes: ABHD5 or AGPAT4 or MBOAT2 or AGPAT5 or AGPAT3 or AGPAT2 or MBOAT1 or LCLAT1 or AGPAT1
   Evidence: PMID 16620771

67. MAR00601, EC 3.1.3.4
   H2O + phosphatidate-LD-SM pool -> 1,2-diacylglycerol-LD-SM pool + Pi  (cytosol)
   Genes: PLPP1 or LPIN2 or PLPPR2 or PLPPR4 or PLPPR3 or LPIN3 or LPIN1 or PLPP2 or PLPP5 or PLPP3 or PLPP4
   Evidence: PMID 8403799, 9370313

68. MAR00594, EC 2.3.1.51
   1-acylglycerol-3P-bile-PC pool + acyl-CoA-bile-PC pool -> CoA + phosphatidate-bile-PC pool  (cytosol)
   Genes: ABHD5 or AGPAT4 or MBOAT2 or AGPAT5 or AGPAT3 or AGPAT2 or MBOAT1 or LCLAT1 or AGPAT1
   Evidence: PMID 16620771

69. MAR00602, EC 3.1.3.4
   H2O + phosphatidate-bile-PC pool -> 1,2-diacylglycerol-bile-PC pool + Pi  (cytosol)
   Genes: PLPP1 or LPIN2 or PLPPR2 or PLPPR4 or PLPPR3 or LPIN3 or LPIN1 or PLPP2 or PLPP5 or PLPP3 or PLPP4
   Evidence: PMID 15258914, 17463059

70. MAR00613, EC 2.7.8.11
   CDP-diacylglycerol-LD-PI pool + inositol -> CMP + H+ + PI pool  (endoplasmic reticulum)
   Genes: CDIPT
   Evidence: PMID 9370331

71. MAR07591, EC 1.1.1.2
   NADP+ + 1-acylglycerol-3P pool <-> acylglycerone-phosphate + H+ + NADPH  (cytosol)
   Genes: AKR1A1
   Evidence: PMID 7669785

72. MAR07594, EC 2.5.1.26
   acylglycerone-phosphate + Hydroxy Alkyl Chain -> alkyl-glycerone-3-phosphate + H+ + fatty acid pool  (peroxisome)
   Genes: AGPS

73. MAR07612, EC 3.1.1.47
   2-acetyl-1-alkyl-sn-glycero-3-phosphocholine + H2O -> 1-organyl-2-lyso-sn-glycero-3-phosphocholine + acetate + H+  (extracellular)
   Genes: PLA2G7

74. MAR07755, EC 2.7.1.29
   ATP + glycerone -> ADP + DHAP + H+  (extracellular)
   Genes: TKFC

75. MAR08362, EC 2.3.1.6
   acetylcholine + CoA -> acetyl-CoA + choline  (nucleus)
   Genes: CHAT Closed in the default model.

76. MAR08421, EC 3.1.1.7, 3.1.1.8
   acetylcholine + H2O -> acetate + choline + H+  (extracellular)
   Genes: ACHE or BCHE Closed in the default model.

77. MAR08519, EC 3.1.1.47
   2-acetyl-1-alkyl-sn-glycero-3-phosphocholine + H2O -> 1-alkyl-2-lysoglycerol-3-phosphocholine + acetate + H+  (extracellular)
   Genes: PLA2G7

78. MAR08522
   1-radyl-2-acyl-sn-glycero-3-phosphocholine + H2O -> 1-alkyl-2-lysoglycerol-3-phosphocholine + H+ + fatty acid pool  (cytosol)

79. MAR08521
   1-alkyl-2-lysoglycerol-3-phosphocholine + acetyl-CoA -> 2-acetyl-1-alkyl-sn-glycero-3-phosphocholine + CoA  (cytosol)
   Genes: LPCAT2 or LPCAT1 or LPCAT4 Closed in the default model.

80. MAR07611, EC 3.1.1.47
   2-acetyl-1-alkyl-sn-glycero-3-phosphocholine + H2O -> 1-organyl-2-lyso-sn-glycero-3-phosphocholine + acetate + H+  (cytosol)
   Genes: PAFAH1B1 or PAFAH1B3 or PAFAH2 or ASPG or PAFAH1B2 Closed in the default model.

81. MAR07613, EC 2.3.1.67
   1-organyl-2-lyso-sn-glycero-3-phosphocholine + acetyl-CoA -> 2-acetyl-1-alkyl-sn-glycero-3-phosphocholine + CoA  (cytosol)
   Genes: LPCAT2 or LPCAT1 Closed in the default model.

82. MAR08518, EC 3.1.1.47
   2-acetyl-1-alkyl-sn-glycero-3-phosphocholine + H2O -> 1-alkyl-2-lysoglycerol-3-phosphocholine + acetate + H+  (cytosol)
   Genes: PAFAH1B1 or PAFAH1B3 or PAFAH2 or ASPG or PAFAH1B2 Closed in the default model.

83. RE3378C (MAR03824), EC 1.14.14.1
   1-alkyl-2-lysoglycerol-3-phosphocholine + H2O -> choline + H+ + 1-Alkyl-Sn-Glycerol 3-Phosphate  (cytosol) Closed in the default model.

84. RE3039C (MAR03382)
   acetyl-CoA + 1-Alkyl-Sn-Glycerol 3-Phosphate <-> CoA + 1-Alkyl-2-Acetyl-Sn-Glycerol 3-Phosphate  (cytosol)

85. Alkylacetylglycerophosphatase (MAR03383), EC 3.1.3.59
   H2O + 1-Alkyl-2-Acetyl-Sn-Glycerol 3-Phosphate <-> 1-alkyl-2-acetyl-sn-glycerol + Pi  (cytosol)
   Evidence: PMID 8786821

86. MAR08523, EC 3.1.4.4
   H2O + PC-LD pool -> choline + H+ + phosphatidate-LD-PC pool  (Golgi apparatus)
   Genes: PLD1 or PLD3 or PLD2 or PLD4 Closed in the default model.

87. Phosphatidate Cytidylyltransferase (MAR00122), EC 2.7.7.41
   CTP + H+ + phosphatidate-LD-PI pool -> PPi + CDP-diacylglycerol-LD-PI pool  (mitochondria)
   Genes: CDS2 or CDS1

88. Diacylglycerol Phosphate Kinase (Homo Sapiens) (MAR00141), EC 2.7.1.107
   1,2-diacylglycerol-LD-TAG pool + ATP -> ADP + H+ + phosphatidate-LD-TAG pool  (nucleus)
   Genes: DGKZ or DGKI Closed in the default model.

89. Phosphatidylethanolamine N-Methyltransferase (MAR01606), EC 2.1.1.17
   PE-LD pool + 3 SAM -> 3 H+ + PC-LD pool + 3 SAH  (endoplasmic reticulum)
   Genes: PEMT
   Evidence: PMID 9989271

90. MAR08525, EC 3.1.4.4
   H2O + PC-LD pool -> choline + H+ + phosphatidate-LD-PC pool  (endoplasmic reticulum)
   Genes: PLD1 or PLD3 or PLD2 or PLD4 Closed in the default model.

91. Phosphatidylserine Decarboxylase (MAR01658), EC 4.1.1.65
   H+ + PS-LD pool -> CO2 + PE-LD pool  (mitochondria)
   Genes: PISD
   Evidence: PMID 15052331, 9370338

92. Phosphatidylethanolamine N-Methyltransferase (MAR01603), EC 2.1.1.17
   PE-LD pool + 3 SAM -> 3 H+ + 3 SAH + PC-LD pool  (mitochondria)
   Genes: PEMT
   Evidence: PMID 9989271

93. Choline Phosphatase (MAR01586), EC 3.1.4.4
   H2O + PC-LD pool -> choline + H+ + phosphatidate-LD-PC pool  (mitochondria)
   Genes: PLD1
   Evidence: PMID 11481335, 8530346

94. Alcohol Dehydrogenase (NADP+) (MAR03354), EC 1.1.1.2
   alkyl-glycerone-3-phosphate + H+ + NADPH -> NADP+ + 1-Alkyl-Sn-Glycerol 3-Phosphate  (cytosol)
   Genes: AKR1A1
   Evidence: PMID 3615425

Genes: GK5, GK2, GK, GK3, CHPT1, CEPT1, GPD1, GPD1L, GPD2, GPAM, GPAT3, GPAT4, GPAT2, ABHD5, AGPAT4, MBOAT2, AGPAT5, AGPAT3, AGPAT2, MBOAT1, LCLAT1, AGPAT1, CDS2, CDS1, PGS1, CRLS1, PLPP1, LPIN2, PLPPR2, PLPPR4, PLPPR3, LPIN3, LPIN1, PLPP2, PLPP5, PLPP3, PLPP4, CDIPT, SELENOI, PISD, PTDSS2, PTDSS1, PLD1, PLD3, PLD2, PLD4, PLD6, PLA2G10, PLA2G3, PLA2G4C, PLA2G4A, PLA2G2D, PLA2G12A, PLA2G5, PLA2G12B, PLA2G2F, PLA2G4D, PLB1, PLA2G4F, JMJD7-PLA2G4B, PLA2G1B, PLAAT3, PLA2G6, PLA2G2C, PLA2G4E, PLA2G2A, PLA2G2E, PLA2G4B, LPCAT2, LPCAT3, LPCAT1, LPCAT4, LYPLA2, PNPLA6, PLA2G15, LGALS13, CLC, LYPLA1, PNPLA7, PNPLA8, ASPG, CLCF1, LCAT, GPCPD1, CHKB, CHKA, PCYT1B, PCYT1A, CHAT, ACHE, BCHE, ETNK1, ETNK2, PHOSPHO1, PCYT2, PEMT, CYP27A1, AKR1A1, AGPS, PAFAH1B1, PAFAH1B3, PAFAH2, PAFAH1B2, PLA2G7, TKFC, ENPP6, DGKZ, DGKI, PTPMT1